Novobiocin biosynthesis in Vibrio fischeri (strain ATCC 700601 / ES114)
Subsystem of Path2Models BMID000000141632, a genome-scale metabolic model of Vibrio fischeri (strain ATCC 700601 / ES114). It holds 2 reactions and 6 genes.
The model assigns no subsystems; reactions are grouped by the KEGG pathway of their KEGG reaction, so a group may be only a fragment of its pathway. Arrows are two-way because the pipeline did not curate directions.

1. L-tyrosine:2-oxoglutarate aminotransferase, EC 2.6.1.1, 2.6.1.5, 2.6.1.57, 2.6.1.9
   2-oxoglutarate + L-tyrosine zwitterion <=> 3-(4-hydroxyphenyl)pyruvate + L-glutamate  (intracellular)
   Genes: VF_RS14890 [VF_A0283] or hisC [VF_1014] or VF_RS07670 [VF_1488] or MetaCyc_GIWP_3026_MONOMER

2. Prephenate:NAD+ oxidoreductase(decarboxylating), EC 1.3.1.12, 1.3.1.43, 1.3.1.52
   prephenate + NAD(+) <=> NADH(2-) + CO(2) + 3-(4-hydroxyphenyl)pyruvate  (intracellular)
   Genes: tyrA [VF_0554] or MetaCyc_GIWP_583_MONOMER

Genes: VF_RS14890, hisC, VF_RS07670, MetaCyc_GIWP_3026_MONOMER, tyrA, MetaCyc_GIWP_583_MONOMER